# Phospholipid Biosynthesis CL(15:0cycw5/15:0cycw5/16:1(9Z)/14:0) (SMP0001087, PW001071)

Organism: Escherichia coli
Category: Metabolite Pathway / Metabolic

## Steps
1. Dihydroxyacetone phosphate + Hydrogen Ion + NADPH => NADP + Glycerol 3-phosphate; catalyst: glycerol-3-phosphate dehydrogenase (aerobic) (gpsA); EC 1.1.1.94
2. Acyl carrier protein (acpP) + Glycerol 3-phosphate => Acyl carrier protein (acpP) + LPA(18:1(9Z)/0:0); catalyst: Glycerol-3-phosphate acyltransferase (plsB)
3. LPA(18:1(9Z)/0:0) + Stearoyl-CoA => Coenzyme A + DG(19:1(9Z)/18:1(9Z)/0:0); catalyst: 1-acyl-sn-glycerol-3-phosphate acyltransferase (plsC)
4. Cytidine triphosphate + Hydrogen Ion + DG(19:1(9Z)/18:1(9Z)/0:0) => CDP-DG(19:1(9Z)/18:1(9Z)) + Pyrophosphate; catalyst: Phosphatidate cytidylyltransferase (cdsA)
5. CDP-DG(19:1(9Z)/18:1(9Z)) + Glycerol 3-phosphate => Cytidine monophosphate + Hydrogen Ion + PGP(18:1(9Z)/18:1(9Z)); catalyst: CDP-diacylglycerol--glycerol-3-phosphate 3-phosphatidyltransferase (pgsA)
6. CDP-DG(19:1(9Z)/18:1(9Z)) + L-Serine => Cytidine monophosphate + Hydrogen Ion + PS(19:iso/18:1(9Z)); catalyst: CDP-diacylglycerol--serine O-phosphatidyltransferase (pssA)
7. Acyl carrier protein (acpP) + LPA(18:1(9Z)/0:0) => Acyl carrier protein (acpP) + DG(19:1(9Z)/18:1(9Z)/0:0); catalyst: 1-acyl-sn-glycerol-3-phosphate acyltransferase (plsC)
8. Octadecenoyl-CoA (N-C18:1CoA) + Glycerol 3-phosphate => Coenzyme A + LPA(18:1(9Z)/0:0); catalyst: Glycerol-3-phosphate acyltransferase (plsB)
9. Hydrogen Ion + PS(15:0cyclo/14:0(3-OH)) => PE(15:0cyclo/14:0(3-OH)) + Carbon dioxide; catalyst: Phosphatidylserine decarboxylase proenzyme (psd)
10. PG(15:0/16:1) + PE(15:0cyclo/14:0(3-OH)) => Ethanolamine + CL(15:0cyclo/15:0cyclo/16:1(9Z)/14:0); catalyst: cardiolipin synthase c (clsC)
11. PGP(16:1(9Z)/16:1(9Z)) + Water => PG(16:1(9Z)/16:1(9Z)) + Phosphate; catalyst: phosphatidylglycerophosphatase (pgpB, pgpA)

## Linked pathways
glycolysis and pyruvate dehydrogenase (SMP00807)

## Proteins
1-acyl-sn-glycerol-3-phosphate acyltransferase (plsC, P26647); Glycerol-3-phosphate dehydrogenase [NAD(P)+] (gpsA, P0A6S7); Phosphatidylglycerophosphatase A (pgpA, P18200); CDP-diacylglycerol--serine O-phosphatidyltransferase (pssA, P23830); Acyl carrier protein (acpP, P0A6A8); Glycerol-3-phosphate acyltransferase (plsB, P0A7A7); CDP-diacylglycerol--glycerol-3-phosphate 3-phosphatidyltransferase (pgsA, P0ABF8); cardiolipin synthase c (clsC, P75919); Phosphatidate cytidylyltransferase (cdsA, P0ABG1); Phosphatidylserine decarboxylase proenzyme (psd, P0A8K1); Phosphatidylglycerophosphatase B (pgpB, P0A924)

## Metabolites
CDP-DG(19:1(9Z)/18:1(9Z)); CL(15:0cyclo/15:0cyclo/16:1(9Z)/14:0); Carbon dioxide; Coenzyme A; Cytidine monophosphate; Cytidine triphosphate; DG(19:1(9Z)/18:1(9Z)/0:0); Dihydroxyacetone phosphate; Ethanolamine; Glycerol 3-phosphate; Hydrogen Ion; L-Serine; LPA(18:1(9Z)/0:0); NADP; NADPH; Octadecenoyl-CoA (N-C18:1CoA); PE(15:0cyclo/14:0(3-OH)); PG(15:0/16:1); PG(16:1(9Z)/16:1(9Z)); PGP(16:1(9Z)/16:1(9Z)); PGP(18:1(9Z)/18:1(9Z)); PS(15:0cyclo/14:0(3-OH)); PS(19:iso/18:1(9Z)); Phosphate; Pyrophosphate; Stearoyl-CoA; Water

## Description
Phospholipids are membrane components in E. coli. The major phospholipids of E. coli are phosphatidylethanolamine, phosphatidylglycerol, and cardiolipin. All phospholipids contain sn-glycerol-3-phosphate esterified with fatty acids at the sn-1 and sn-2 positions. The reaction starts from a glycerone phosphate (dihydroxyacetone phosphate) produced in glycolysis. The glycerone phosphate is transformed into an sn-glycerol 3-phosphate (glycerol 3 phosphate) by NADPH-driven glycerol-3-phosphate dehydrogenase. sn-Glycerol 3-phosphate is transformed to a 1-acyl-sn-glycerol 3-phosphate (lysophosphatidic acid). This can be achieved by an sn-glycerol-3-phosphate acyltransferase that interacts either with a long-chain acyl-CoA or with an acyl-[acp]. The 1-acyl-sn-glycerol 3-phosphate is transformed into a 1,2-diacyl-sn-glycerol 3-phosphate (phosphatidic acid) through a 1-acylglycerol-3-phosphate O-acyltransferase. This compound is then converted into a CPD-diacylglycerol through a CTP phosphatidate cytididyltransferase. CPD-diacylglycerol can be transformed either into an L-1-phosphatidylserine or an L-1-phosphatidylglycerol-phosphate through a phosphatidylserine synthase or a phosphatidylglycerophosphate synthase, respectively. The L-1-phosphatidylserine transforms into L-1-phosphatidylethanolamine through a phosphatidylserine decarboxylase. On the other hand, L-1-phosphatidylglycerol-phosphate gets transformed into an L-1-phosphatidyl-glycerol through a phosphatidylglycerophosphatase. These 2 products combine to produce a cardiolipin and an ethanolamine. The L-1 phosphatidyl-glycerol can also interact with cardiolipin synthase resulting in a glycerol and a cardiolipin.

## References
PMID 26443744, PMID 8041620, PMID 9278503, PMID 16738553, PMID 10074094, PMID 6251087, PMID 6997313, PMID 1557036, PMID 2995358, PMID 2002065, PMID 9205837, PMID 3042771, PMID 7610040, PMID 3003065, PMID 8195097, PMID 9097040, PMID 2846511, PMID 8940025